2,4,6-trinitrotoluene degradation in an organism or community that the file does not name
Subsystem of Soybean_GSMM (LucianaMartins26/DielModels), a genome-scale metabolic model of an organism or community that the file does not name. It holds 6 reactions and 7 genes.
The model file names no subsystems; reactions are grouped by the subsystem or pathway that their identifiers have in BiGG, VMH, KEGG or MetaCyc, so a group may be only a fragment of its pathway.

1. 2-hydroxylamino-4,6-dinitrotoluene 2-O-glucosyltransferase (RXN-9743_c)
   2-hydroxylamino-4,6-dinitrotoluene + UDP-D-glucose → 2-hydroxylamino-4,6-dinitrotoluene-O-glucoside + H+ + UDP  (cytosol)
   Genes: GN7V-52391 or GN7V-52212 or GN7V-56762 or GN7V-62455 or GN7V-48496 or GN7V-47620 or GN7V-66525

2. 2-amino-4,6-dinitrotoluene 2-N-glucosyltransferase (RXN-9745_c)
   2-amino-4,6-dinitrotoluene + UDP-D-glucose → 2-amino-4,6-dinitrotoluene glucoside + 2 H+ + UDP  (cytosol)
   Genes: GN7V-52391 or GN7V-52212 or GN7V-56762 or GN7V-62455 or GN7V-48496 or GN7V-47620 or GN7V-66525

3. 4-hydroxylamino-2,6-dinitrotoluene 4-O-glucosyltransferase (RXN-9748_c)
   4-hydroxylamino-2,6-dinitrotoluene + UDP-D-glucose → 4-hydroxylamino-2,6-dinitrotoluene-O-glucoside + H+ + UDP  (cytosol)
   Genes: GN7V-52391 or GN7V-52212 or GN7V-56762 or GN7V-62455 or GN7V-48496 or GN7V-47620 or GN7V-66525

4. 4-hydroxylamino-2,6-dinitrotoluene 3-C-glucosyltransferase (RXN-9749_c)
   4-hydroxylamino-2,6-dinitrotoluene + UDP-D-glucose → 4-hydroxylamino-2,6-dinitrotoluene 3C-glucoside + H+ + UDP  (cytosol)
   Genes: GN7V-52391 or GN7V-52212 or GN7V-56762 or GN7V-62455 or GN7V-48496 or GN7V-47620 or GN7V-66525

5. 4-amino-2,6-dinitrotoluene 4-N-glucosyltransferase (RXN-9751_c)
   4-amino-2,6-dinitrotoluene + UDP-D-glucose → 4-amino-2,6-dinitrotoluene glucoside + 2 H+ + UDP  (cytosol)
   Genes: GN7V-52391 or GN7V-52212 or GN7V-56762 or GN7V-62455 or GN7V-48496 or GN7V-47620 or GN7V-66525

6. 2-hydroxylamino-4,6-dinitrotoluene 3-C-glucosyltransferase (RXN-9752_c)
   2-hydroxylamino-4,6-dinitrotoluene + UDP-D-glucose → 2-hydroxylamino-4,6-dinitrotoluene-C3-glucoside + H+ + UDP  (cytosol)
   Genes: GN7V-52391 or GN7V-52212 or GN7V-56762 or GN7V-62455 or GN7V-48496 or GN7V-47620 or GN7V-66525

Genes: GN7V-52391, GN7V-52212, GN7V-56762, GN7V-62455, GN7V-48496, GN7V-47620, GN7V-66525